Cholesterol biosynthesis 1 (Bloch pathway) in Homo sapiens
Subsystem of blankName (saracardoso/Metabolic_Models), a genome-scale metabolic model of Homo sapiens. It holds 27 reactions and 21 genes.

- 2 H+ + HMG-CoA + 2 NADPH => (R)-mevalonate + CoA + 2 NADP+ in the cytosol. MAR01440 (EC 1.1.1.34), encoded by HMGCR. PMID 10698924, 11108725, 12454262, 3745272, 3883347.
- (R)-mevalonate + ATP => (R)-5-phosphomevalonate + ADP + H+ in the cytosol. MAR01445 (EC 2.7.1.36), encoded by MVK. PMID 1377680, 14730012, 11108725, 11111075, 12121718, 14730012, 17180682, 7904598.
- (R)-5-diphosphomevalonate + ADP <=> (R)-5-phosphomevalonate + ATP in the cytosol. MAR01448 (EC 2.7.4.2), encoded by PMVK. PMID 16519518, 14729858, 10191291, 11108725, 12121718, 14729858, 17180682, 8663599.
- isopentenyl-pPP => dimethylallyl-PP in the cytosol. MAR01454 (EC 5.3.3.2), encoded by IDI1 or IDI2. PMID 8806705, 11108725, 12121718, 17180682, 8806705.
- PPi + presqualene-PP <=> 2 farnesyl-PP in the cytosol. MAR01465 (EC 2.5.1.21), encoded by FDFT1. PMID 10896663, 11108725, 1527001, 17180682, 7864626, 8509416.
- H+ + NADPH + presqualene-PP => NADP+ + PPi + squalene in the cytosol. MAR01467 (EC 2.5.1.21), encoded by FDFT1. PMID 10896663, 10449533, 1527001, 7864626, 8509416.
- H+ + NADPH + O2 + squalene => H2O + NADP+ + squalene 2,3-oxide in the cytosol. MAR01470 (EC 1.14.13.132), encoded by SQLE. PMID 10666321, 10484604, 10666321, 11108725, 7946524, 8993542.
- squalene 2,3-oxide => lanosterol in the cytosol. MAR01473 (EC 5.4.99.7), encoded by LSS. PMID 8593458, 5918048, 10484604, 11108725, 7639730, 7946524, 8993542.
- H+ + lanosterol + NADPH + O2 => 4,4-dimethyl-14alpha-hydroxymethyl-5alpha-cholesta-8,24-dien-3beta-ol + H2O + NADP+ in the cytosol. MAR01477 (EC 1.14.13.70), encoded by CYP51A1. Closed in the default model.
- 4,4-dimethyl-14alpha-hydroxymethyl-5alpha-cholesta-8,24-dien-3beta-ol + H+ + NADPH + O2 => 4,4-dimethyl-14alpha-formyl-5alpha-cholesta-8,24-dien-3beta-ol + 2 H2O + NADP+ in the cytosol. MAR01478 (EC 1.14.13.70), encoded by CYP51A1. Closed in the default model.
- 4,4-dimethyl-14alpha-formyl-5alpha-cholesta-8,24-dien-3beta-ol + NADPH + O2 => 4,4-dimethyl-5alpha-cholesta-8,14,24-trien-3beta-ol + formate + H2O + NADP+ in the cytosol. MAR01479 (EC 1.14.13.70), encoded by CYP51A1. PMID 11111101. Closed in the default model.
- 4,4-dimethyl-5alpha-cholesta-8,14,24-trien-3beta-ol + H+ + NADPH => 14-demethyllanosterol + NADP+ in the cytosol. MAR01484 (EC 1.3.1.70), encoded by LBR or TM7SF2. PMID 16784888, 11969204, 7946524.
- 14-demethyllanosterol + H+ + NADPH + O2 => 4alpha-hydroxymethyl-4beta-methyl-5alpha-cholesta-8,24-dien-3beta-ol + H2O + NADP+ in the cytosol. MAR01490 (EC 1.14.13.72), encoded by MSMO1 or FAXDC2.
- 4alpha-hydroxymethyl-4beta-methyl-5alpha-cholesta-8,24-dien-3beta-ol + H+ + NADPH + O2 => 4alpha-formyl-4beta-methyl-5alpha-cholesta-8,24-dien-3beta-ol + 2 H2O + NADP+ in the cytosol. MAR01493 (EC 1.14.13.72), encoded by MSMO1 or FAXDC2.
- 4alpha-formyl-4beta-methyl-5alpha-cholesta-8,24-dien-3beta-ol + H+ + NADPH + O2 => 4alpha-carboxy-4beta-methyl-5alpha-cholesta-8,24-dien-3beta-ol + H2O + NADP+ in the cytosol. MAR01494 (EC 1.14.13.72), encoded by MSMO1 or FAXDC2.
- 4alpha-carboxy-4beta-methyl-5alpha-cholesta-8,24-dien-3beta-ol + NADP+ => 3-keto-4-methylzymosterol + CO2 + H+ + NADPH in the cytosol. MAR01495 (EC 1.1.1.170), encoded by NSDHL or MAGEA2B or MAGEA2. PMID 10369263, 11969204, 12837764, 14506130, 7946524. Closed in the default model.
- 3-keto-4-methylzymosterol + 3 H+ + NADP+ <=> 4alpha-methylzymosterol + NADPH in the cytosol. MAR01500 (EC 1.1.1.270), encoded by HSD17B7. PMID 11969204, 10544267, 12732193, 12829805.
- 4alpha-methylzymosterol + H+ + NADPH + O2 => 4alpha-hydroxymethyl-5alpha-cholesta-8,24-dien-3beta-ol + H2O + NADP+ in the cytosol. MAR01502 (EC 1.14.13.72), encoded by MSMO1 or FAXDC2.
- 4alpha-hydroxymethyl-5alpha-cholesta-8,24-dien-3beta-ol + H+ + NADPH + O2 => 4alpha-formyl-5alpha-cholesta-8,24-dien-3beta-ol + 2 H2O + NADP+ in the cytosol. MAR01503 (EC 1.14.13.72), encoded by MSMO1 or FAXDC2.
- 4alpha-formyl-5alpha-cholesta-8,24-dien-3beta-ol + H+ + NADPH + O2 => 4alpha-carboxy-5alpha-cholesta-8,24-dien-3beta-ol + H2O + NADP+ in the cytosol. MAR01504 (EC 1.14.13.72), encoded by MSMO1 or FAXDC2.
- 4alpha-carboxy-5alpha-cholesta-8,24-dien-3beta-ol + NADP+ => 5alpha-cholesta-8,24-dien-3-one + CO2 + H+ + NADPH in the cytosol. MAR01505 (EC 1.1.1.170), encoded by NSDHL. PMID 14506130.
- 5alpha-cholesta-8,24-dien-3-one + H+ + NADPH => NADP+ + zymosterol in the cytosol. MAR01509 (EC 1.1.1.270), encoded by HSD17B7. PMID 11969204.
- zymosterol => 5alpha-cholesta-7,24-dien-3beta-ol in the cytosol. MAR01512 (EC 5.3.3.5), encoded by EBP. PMID 10391218, 10391219, 12133002, 2422166, 7946524.
- 5alpha-cholesta-7,24-dien-3beta-ol + H+ + NADPH + O2 => 7-dehydrodesmosterol + 2 H2O + NADP+ in the cytosol. MAR01516 (EC 1.14.21.6), encoded by SC5D. PMID 12189593, 12812989, 11969204.
- 7-dehydrodesmosterol + H+ + NADPH => desmosterol + NADP+ in the cytosol. MAR01519 (EC 1.3.1.21), encoded by DHCR7. PMID 9465114, 15670717, 9465114, 11111101.
- desmosterol + H+ + NADPH => cholesterol + NADP+ in the cytosol. MAR01526 (EC 1.3.1.72), encoded by DHCR24. PMID 11519011, 15670717, 7946524, 9465114.
- 4alpha-carboxy-4beta-methyl-5alpha-cholesta-8,24-dien-3beta-ol + NAD+ => 3-keto-4-methylzymosterol + CO2 + H+ + NADH in the cytosol. MAR01496 (EC 1.1.1.170), encoded by NSDHL. PMID 14506130, 10369263, 11969204, 12837764, 14506130, 7946524.